AGORA2 Enterococcus faecalis B56765: Peptide metabolism
Organism: Enterococcus faecalis B56765
18 reactions and 2 genes.

1. Hydrolysis of L-alanyl-L-aspartate, EC 3.4.11.23
   L-alanyl-L-aspartate + H2O <=> L-alanine + L-aspartate  (cytosol)
   Genes: Q97_RS07690 or Q97_RS16560

2. Hydrolysis of L-alanyl-L-glutamine, EC 3.4.11.23
   L-alanyl-L-glutamine + H2O <=> L-alanine + L-glutamine  (cytosol)
   Genes: Q97_RS07690 or Q97_RS16560

3. Hydrolysis of L-alanyl-L-glutamate, EC 3.4.11.23
   L-alanyl-L-glutamate + H2O <=> L-alanine + L-glutamate  (cytosol)
   Genes: Q97_RS07690 or Q97_RS16560

4. Hydrolysis of L-alanylglycine, EC 3.4.11.23
   L-alanylglycine + H2O <=> L-alanine + Glycine  (cytosol)
   Genes: Q97_RS07690 or Q97_RS16560

5. Hydrolysis of L-alanyl-L-histidine, EC 3.4.11.23
   L-alanyl-L-histidine + H2O <=> L-alanine + L-histidine  (cytosol)
   Genes: Q97_RS07690 or Q97_RS16560

6. Hydrolysis of L-alanyl-L-leucine, EC 3.4.11.23
   L-alanyl-L-leucine + H2O <=> L-alanine + L-leucine  (cytosol)
   Genes: Q97_RS07690 or Q97_RS16560

7. Hydrolysis of L-alanyl-L-threonine, EC 3.4.11.23
   L-alanyl-L-threonine + H2O <=> L-alanine + L-threonine  (cytosol)
   Genes: Q97_RS07690 or Q97_RS16560

8. Hydrolysis of L-methionyl-L-alanine, EC 3.4.11.23
   H2O + L-methionyl-L-alanine <=> L-alanine + L-methionine  (cytosol)
   Genes: Q97_RS07690 or Q97_RS16560

9. Hydrolysis of Glycyl-L-methionine, EC 3.4.11.23
   Glycyl-L-methionine + H2O <=> Glycine + L-methionine  (cytosol)
   Genes: Q97_RS07690 or Q97_RS16560

10. Hydrolysis of Glycyl-L-asparagine, EC 3.4.11.23
   Glycyl-L-asparagine + H2O <=> L-asparagine + Glycine  (cytosol)
   Genes: Q97_RS07690 or Q97_RS16560

11. Hydrolysis of Glycyl-L-aspartate, EC 3.4.11.23
   Glycyl-L-aspartate + H2O <=> L-aspartate + Glycine  (cytosol)
   Genes: Q97_RS07690 or Q97_RS16560

12. Hydrolysis of Glycyl-L-glutamine, EC 3.4.11.23
   Glycyl-L-glutamine + H2O <=> L-glutamine + Glycine  (cytosol)
   Genes: Q97_RS07690 or Q97_RS16560

13. Hydrolysis of Glycyl-L-glutamate, EC 3.4.11.23
   Glycyl-L-glutamate + H2O <=> L-glutamate + Glycine  (cytosol)
   Genes: Q97_RS07690 or Q97_RS16560

14. Hydrolysis of Glycylleucine, EC 3.4.11.2
   Glycylleucine + H2O <=> Glycine + L-leucine  (cytosol)
   Genes: Q97_RS07690 or Q97_RS16560

15. Hydrolysis of Glycylphenylalanine, EC 3.4.11.2
   Glycylphenylalanine + H2O <=> Glycine + L-phenylalanine  (cytosol)
   Genes: Q97_RS07690 or Q97_RS16560

16. Hydrolysis of Prolylglycine, EC 3.4.13.18
   Glycylproline + H2O <=> Glycine + L-proline  (cytosol)
   Genes: Q97_RS07690 or Q97_RS16560

17. Hydrolysis of Glycyl-L-tyrosine, EC 3.4.11.23
   Glycyl-L-tyrosine + H2O <=> Glycine + L-tyrosine  (cytosol)
   Genes: Q97_RS07690 or Q97_RS16560

18. Gly-Cys aminopeptidase
   Gly-Cys + H2O => L-cysteine + Glycine  (cytosol)
   Genes: Q97_RS07690 or Q97_RS16560

Genes: Q97_RS07690, Q97_RS16560